Steroid metabolism in Homo sapiens
Subsystem of ecModel_batch (SysBioChalmers/EnzymeConstrained_humanModels), a genome-scale metabolic model of Homo sapiens. It holds 70 reactions and 34 genes.

1. ESTR2r, EC 6.2.1.2
   16alpha-hydroxyestrone + H+ + NADH -> estriol + NAD+  (endoplasmic reticulum)

2. (No1) (HMR_7984No1)
   estriol [endoplasmic reticulum] + UDP-glucuronate [endoplasmic reticulum] + 1.9399e-07 prot_Q9BY64 [extracellular] -> 16-glucuronide-estriol [endoplasmic reticulum] + UDP [endoplasmic reticulum]
   Genes: UGT2B28

3. (No1) (HMR_1644No1)
   3alpha,7alpha,12alpha-trihydroxy-5beta-cholest-24-enoyl-CoA [mitochondria] + H2O [mitochondria] + 3.858e-09 prot_Q08426 [extracellular] + 3.858e-09 prot_P09110 [extracellular] + 3.858e-09 prot_P51659 [extracellular] -> (24R,25R)3alpha,7alpha,12alpha,24-tetrahydroxy-5beta-cholestanoyl-CoA [mitochondria]
   Genes: ACAA1 and EHHADH and HSD17B4

4. (No1) (HMR_1651No1)
   (24R,25R)3alpha,7alpha,12alpha,24-tetrahydroxy-5beta-cholestanoyl-CoA [mitochondria] + NAD+ [mitochondria] + 1.5288e-07 prot_P40939 [extracellular] + 1.5288e-07 prot_Q16836 [extracellular] + 1.5288e-07 prot_Q99714 [extracellular] -> 3alpha,7alpha,12alpha-trihydroxy-5beta-24-oxocholestanoyl-CoA [mitochondria] + H+ [mitochondria] + NADH [mitochondria]
   Genes: HSD17B10 and HADHA and HADH

5. (reversible) (No1) (HMR_1651_REVNo1)
   3alpha,7alpha,12alpha-trihydroxy-5beta-24-oxocholestanoyl-CoA [mitochondria] + H+ [mitochondria] + NADH [mitochondria] + 5.4466e-07 prot_P40939 [extracellular] + 5.4466e-07 prot_Q16836 [extracellular] + 5.4466e-07 prot_Q99714 [extracellular] -> (24R,25R)3alpha,7alpha,12alpha,24-tetrahydroxy-5beta-cholestanoyl-CoA [mitochondria] + NAD+ [mitochondria]
   Genes: HSD17B10 and HADHA and HADH

6. (No1) (HMR_1920No1)
   cholesterol-sulfate [cytosol] + H2O [cytosol] + 4.2867e-05 prot_P08842 [extracellular] -> cholesterol [cytosol] + H+ [cytosol] + sulfate [cytosol]
   Genes: STS

7. HMR_1924
   cholesterol + STAR -> cholesterol-STAR  (cytosol)
   Genes: STARD7 or STARD8 or STARD13 or STARD9 or STARD4 or STARD10

8. (arm) (arm_HMR_1927)
   cholesterol + H+ + NADPH + O2 -> pmet_HMR_1927  (mitochondria)
   Genes: COQ6 or CYP2E1 or CYP4V2

9. (No1) (HMR_1927No1)
   1.177e-05 prot_Q9Y2Z9 [extracellular] + pmet_HMR_1927 [mitochondria] -> 22beta-hydroxycholesterol [mitochondria] + H2O [mitochondria] + NADP+ [mitochondria]
   Genes: COQ6

10. (No2) (HMR_1927No2)
   1.177e-05 prot_P05181 [extracellular] + pmet_HMR_1927 [mitochondria] -> 22beta-hydroxycholesterol [mitochondria] + H2O [mitochondria] + NADP+ [mitochondria]
   Genes: CYP2E1

11. (No3) (HMR_1927No3)
   pmet_HMR_1927 [mitochondria] + 1.177e-05 prot_Q6ZWL3 [extracellular] -> 22beta-hydroxycholesterol [mitochondria] + H2O [mitochondria] + NADP+ [mitochondria]
   Genes: CYP4V2

12. (No1) (HMR_4766No1)
   bilirubin [endoplasmic reticulum] + 2 UDP-glucuronate [endoplasmic reticulum] + 1.9399e-07 prot_P19224 [extracellular] -> bilirubin-bisglucuronoside [endoplasmic reticulum] + 2 UDP [endoplasmic reticulum]
   Genes: UGT1A6

13. (No1) (HMR_7945No1)
   estrone 3-sulfate [endoplasmic reticulum] + H2O [endoplasmic reticulum] + 4.2867e-05 prot_P08842 [extracellular] -> estrone [endoplasmic reticulum] + H+ [endoplasmic reticulum] + sulfate [endoplasmic reticulum]
   Genes: STS

14. (No1) (HMR_7962No1)
   estrone [endoplasmic reticulum] + UDP-glucuronate [endoplasmic reticulum] + 1.9399e-07 prot_P22309 [extracellular] -> estrone-glucuronide [endoplasmic reticulum] + UDP [endoplasmic reticulum]
   Genes: UGT1A1

15. (arm) (arm_HMR_7968)
   estrone + H+ + NADH -> pmet_HMR_7968  (endoplasmic reticulum)
   Genes: HSD17B1 or HSD17B7 or HSD17B12 or HSD17B11 or HSD17B8

16. (No1) (HMR_7968No1)
   pmet_HMR_7968 [endoplasmic reticulum] + 4.7893e-05 prot_P14061 [extracellular] -> estradiol-17beta [endoplasmic reticulum] + NAD+ [endoplasmic reticulum]
   Genes: HSD17B1

17. (No2) (HMR_7968No2)
   pmet_HMR_7968 [endoplasmic reticulum] + 4.7893e-05 prot_P56937 [extracellular] -> estradiol-17beta [endoplasmic reticulum] + NAD+ [endoplasmic reticulum]
   Genes: HSD17B7

18. (No3) (HMR_7968No3)
   5.4466e-07 prot_Q53GQ0 [extracellular] + pmet_HMR_7968 [endoplasmic reticulum] -> estradiol-17beta [endoplasmic reticulum] + NAD+ [endoplasmic reticulum]
   Genes: HSD17B12

19. (No4) (HMR_7968No4)
   4.7893e-05 prot_Q8NBQ5 [extracellular] + pmet_HMR_7968 [endoplasmic reticulum] -> estradiol-17beta [endoplasmic reticulum] + NAD+ [endoplasmic reticulum]
   Genes: HSD17B11

20. (No5) (HMR_7968No5)
   5.4466e-07 prot_Q92506 [extracellular] + pmet_HMR_7968 [endoplasmic reticulum] -> estradiol-17beta [endoplasmic reticulum] + NAD+ [endoplasmic reticulum]
   Genes: HSD17B8

21. (arm) (arm_HMR_2041)
   estrone [endoplasmic reticulum] + H+ [cytosol] + NADPH [endoplasmic reticulum] -> pmet_HMR_2041 [endoplasmic reticulum]
   Genes: HSD17B1 or HSD17B7 or HSD17B12 or HSD17B11 or HSD17B8

22. (No1) (HMR_2041No1)
   4.7893e-05 prot_P14061 [extracellular] + pmet_HMR_2041 [endoplasmic reticulum] -> estradiol-17beta [endoplasmic reticulum] + NADP+ [endoplasmic reticulum]
   Genes: HSD17B1

23. (No2) (HMR_2041No2)
   4.7893e-05 prot_P56937 [extracellular] + pmet_HMR_2041 [endoplasmic reticulum] -> estradiol-17beta [endoplasmic reticulum] + NADP+ [endoplasmic reticulum]
   Genes: HSD17B7

24. (No3) (HMR_2041No3)
   1.5518e-06 prot_Q53GQ0 [extracellular] + pmet_HMR_2041 [endoplasmic reticulum] -> estradiol-17beta [endoplasmic reticulum] + NADP+ [endoplasmic reticulum]
   Genes: HSD17B12

25. (No4) (HMR_2041No4)
   4.7893e-05 prot_Q8NBQ5 [extracellular] + pmet_HMR_2041 [endoplasmic reticulum] -> estradiol-17beta [endoplasmic reticulum] + NADP+ [endoplasmic reticulum]
   Genes: HSD17B11

26. (No5) (HMR_2041No5)
   1.5518e-06 prot_Q92506 [extracellular] + pmet_HMR_2041 [endoplasmic reticulum] -> estradiol-17beta [endoplasmic reticulum] + NADP+ [endoplasmic reticulum]
   Genes: HSD17B8

27. Testicular 17-Beta-Hydroxysteroid Dehydrogenase (No1) (HSD17B7rNo1)
   estrone [endoplasmic reticulum] + H+ [endoplasmic reticulum] + NADPH [endoplasmic reticulum] + 4.7893e-05 prot_P56937 [extracellular] -> estradiol-17beta [endoplasmic reticulum] + NADP+ [endoplasmic reticulum]
   Genes: HSD17B7

28. (No1) (HMR_7948No1)
   H2O [endoplasmic reticulum] + pregnenolone sulfate [endoplasmic reticulum] + 4.2867e-05 prot_P08842 [extracellular] -> H+ [endoplasmic reticulum] + pregnenolone [endoplasmic reticulum] + sulfate [endoplasmic reticulum]
   Genes: STS

29. (No1) (HMR_7950No1)
   cholesterol-sulfate [endoplasmic reticulum] + H2O [endoplasmic reticulum] + 4.2867e-05 prot_P08842 [extracellular] -> cholesterol [endoplasmic reticulum] + H+ [endoplasmic reticulum] + sulfate [endoplasmic reticulum]
   Genes: STS

30. (No1) (HMR_7952No1)
   dehydroepiandrosterone sulfate [endoplasmic reticulum] + H2O [endoplasmic reticulum] + 4.2867e-05 prot_P08842 [extracellular] -> dehydroepiandrosterone [endoplasmic reticulum] + H+ [endoplasmic reticulum] + sulfate [endoplasmic reticulum]
   Genes: STS

31. (No1) (HMR_7954No1)
   dehydroepiandrosterone [endoplasmic reticulum] + NAD+ [endoplasmic reticulum] + 5.6805e-08 prot_P14060 [extracellular] -> 4-androstene-3,17-dione [endoplasmic reticulum] + H+ [endoplasmic reticulum] + NADH [endoplasmic reticulum]
   Genes: HSD3B1

32. (arm) (arm_HMR_7940)
   4-androstene-3,17-dione + NADPH + 2 O2 -> pmet_HMR_7940  (endoplasmic reticulum)
   Genes: CYP2E1 or CYP1B1 or CYP1A1 or CYP2U1 or CYP2S1

33. (No1) (HMR_7940No1)
   1.177e-05 prot_P05181 [extracellular] + pmet_HMR_7940 [endoplasmic reticulum] -> estrone [endoplasmic reticulum] + formate [endoplasmic reticulum] + 2 H2O [endoplasmic reticulum] + NADP+ [endoplasmic reticulum]
   Genes: CYP2E1

34. (No2) (HMR_7940No2)
   2.1786e-05 prot_Q16678 [extracellular] + pmet_HMR_7940 [endoplasmic reticulum] -> estrone [endoplasmic reticulum] + formate [endoplasmic reticulum] + 2 H2O [endoplasmic reticulum] + NADP+ [endoplasmic reticulum]
   Genes: CYP1B1

35. (No3) (HMR_7940No3)
   2.1786e-05 prot_P04798 [extracellular] + pmet_HMR_7940 [endoplasmic reticulum] -> estrone [endoplasmic reticulum] + formate [endoplasmic reticulum] + 2 H2O [endoplasmic reticulum] + NADP+ [endoplasmic reticulum]
   Genes: CYP1A1

36. (No4) (HMR_7940No4)
   2.1786e-05 prot_Q7Z449 [extracellular] + pmet_HMR_7940 [endoplasmic reticulum] -> estrone [endoplasmic reticulum] + formate [endoplasmic reticulum] + 2 H2O [endoplasmic reticulum] + NADP+ [endoplasmic reticulum]
   Genes: CYP2U1

37. (No5) (HMR_7940No5)
   2.1786e-05 prot_Q96SQ9 [extracellular] + pmet_HMR_7940 [endoplasmic reticulum] -> estrone [endoplasmic reticulum] + formate [endoplasmic reticulum] + 2 H2O [endoplasmic reticulum] + NADP+ [endoplasmic reticulum]
   Genes: CYP2S1

38. (No1) (HMR_7955No1)
   4-androstene-3,17-dione [endoplasmic reticulum] + H+ [endoplasmic reticulum] + NADH [endoplasmic reticulum] + 0.0004067 prot_Q92506 [extracellular] -> NAD+ [endoplasmic reticulum] + testosterone [endoplasmic reticulum]
   Genes: HSD17B8

39. (arm) (arm_HMR_7941)
   NADPH + 2 O2 + testosterone -> pmet_HMR_7941  (endoplasmic reticulum)
   Genes: CYP2E1 or CYP1B1 or CYP1A1 or CYP2U1 or CYP2S1

40. (No1) (HMR_7941No1)
   1.177e-05 prot_P05181 [extracellular] + pmet_HMR_7941 [endoplasmic reticulum] -> estradiol-17beta [endoplasmic reticulum] + formate [endoplasmic reticulum] + 2 H2O [endoplasmic reticulum] + NADP+ [endoplasmic reticulum]
   Genes: CYP2E1

41. (No2) (HMR_7941No2)
   2.1786e-05 prot_Q16678 [extracellular] + pmet_HMR_7941 [endoplasmic reticulum] -> estradiol-17beta [endoplasmic reticulum] + formate [endoplasmic reticulum] + 2 H2O [endoplasmic reticulum] + NADP+ [endoplasmic reticulum]
   Genes: CYP1B1

42. (No3) (HMR_7941No3)
   2.1786e-05 prot_P04798 [extracellular] + pmet_HMR_7941 [endoplasmic reticulum] -> estradiol-17beta [endoplasmic reticulum] + formate [endoplasmic reticulum] + 2 H2O [endoplasmic reticulum] + NADP+ [endoplasmic reticulum]
   Genes: CYP1A1

43. (No4) (HMR_7941No4)
   2.1786e-05 prot_Q7Z449 [extracellular] + pmet_HMR_7941 [endoplasmic reticulum] -> estradiol-17beta [endoplasmic reticulum] + formate [endoplasmic reticulum] + 2 H2O [endoplasmic reticulum] + NADP+ [endoplasmic reticulum]
   Genes: CYP2U1

44. (No5) (HMR_7941No5)
   2.1786e-05 prot_Q96SQ9 [extracellular] + pmet_HMR_7941 [endoplasmic reticulum] -> estradiol-17beta [endoplasmic reticulum] + formate [endoplasmic reticulum] + 2 H2O [endoplasmic reticulum] + NADP+ [endoplasmic reticulum]
   Genes: CYP2S1

45. (arm) (arm_HMR_7957)
   H+ + NADPH + O2 + testosterone -> pmet_HMR_7957  (endoplasmic reticulum)
   Genes: CYP2E1 or CYP1B1 or CYP1A1 or CYP2U1 or CYP2S1

46. (No1) (HMR_7957No1)
   1.177e-05 prot_P05181 [extracellular] + pmet_HMR_7957 [endoplasmic reticulum] -> 19-hydroxytestosterone [endoplasmic reticulum] + H2O [endoplasmic reticulum] + NADP+ [endoplasmic reticulum]
   Genes: CYP2E1

47. (No2) (HMR_7957No2)
   2.1786e-05 prot_Q16678 [extracellular] + pmet_HMR_7957 [endoplasmic reticulum] -> 19-hydroxytestosterone [endoplasmic reticulum] + H2O [endoplasmic reticulum] + NADP+ [endoplasmic reticulum]
   Genes: CYP1B1

48. (No3) (HMR_7957No3)
   2.1786e-05 prot_P04798 [extracellular] + pmet_HMR_7957 [endoplasmic reticulum] -> 19-hydroxytestosterone [endoplasmic reticulum] + H2O [endoplasmic reticulum] + NADP+ [endoplasmic reticulum]
   Genes: CYP1A1

49. (No4) (HMR_7957No4)
   2.1786e-05 prot_Q7Z449 [extracellular] + pmet_HMR_7957 [endoplasmic reticulum] -> 19-hydroxytestosterone [endoplasmic reticulum] + H2O [endoplasmic reticulum] + NADP+ [endoplasmic reticulum]
   Genes: CYP2U1

50. (No5) (HMR_7957No5)
   2.1786e-05 prot_Q96SQ9 [extracellular] + pmet_HMR_7957 [endoplasmic reticulum] -> 19-hydroxytestosterone [endoplasmic reticulum] + H2O [endoplasmic reticulum] + NADP+ [endoplasmic reticulum]
   Genes: CYP2S1

51. (No1) (HMR_7959No1)
   testosterone [endoplasmic reticulum] + UDP-glucuronate [endoplasmic reticulum] + 1.9399e-07 prot_Q9BY64 [extracellular] -> testosterone glucuronide [endoplasmic reticulum] + UDP [endoplasmic reticulum]
   Genes: UGT2B28

52. (No1) (HMR_7965No1)
   androsterone [endoplasmic reticulum] + UDP-glucuronate [endoplasmic reticulum] + 1.9399e-07 prot_Q9BY64 [extracellular] -> androsterone-glucuronide [endoplasmic reticulum] + UDP [endoplasmic reticulum]
   Genes: UGT2B28

53. (No1) (HMR_7970No1)
   androsterone [endoplasmic reticulum] + H+ [endoplasmic reticulum] + NADPH [endoplasmic reticulum] + 1.5 O2 [endoplasmic reticulum] + 0.0001634 prot_P56937 [extracellular] -> 16alpha-hydroxydehydroepiandrosterone [endoplasmic reticulum] + 2 H2O [endoplasmic reticulum] + NADP+ [endoplasmic reticulum]
   Genes: HSD17B7

54. (No1) (HMR_7987No1)
   5-alpha-dihydrotestosterone [endoplasmic reticulum] + UDP-glucuronate [endoplasmic reticulum] + 1.9399e-07 prot_Q9BY64 [extracellular] -> 5alpha-dihydrotestosterone-glucuronide [endoplasmic reticulum] + UDP [endoplasmic reticulum]
   Genes: UGT2B28

55. (arm) (arm_HMR_2002)
   5alpha-pregnane-3,20-dione + NADP+ -> pmet_HMR_2002  (cytosol)
   Genes: SRD5A3 or SRD5A1

56. (No1) (HMR_2002No1)
   pmet_HMR_2002 [cytosol] + 5.6632e-07 prot_Q9H8P0 [extracellular] -> H+ [cytosol] + NADPH [cytosol] + progesterone [cytosol]
   Genes: SRD5A3

57. (No1) (HMR_7976No1)
   H+ [cytosol] + NADPH [cytosol] + progesterone [cytosol] + 0.00016835 prot_Q04828 [extracellular] -> 20alpha-hydroxy-4-pregnen-3-one [cytosol] + NADP+ [cytosol]
   Genes: AKR1C1

58. (No1) (HMR_10066No1)
   20alpha-hydroxy-4-pregnen-3-one [cytosol] + NAD+ [cytosol] + 0.00047483 prot_Q04828 [extracellular] -> H+ [cytosol] + NADH [cytosol] + progesterone [cytosol]
   Genes: AKR1C1

59. (reversible) (arm) (arm_HMR_2002_REV)
   H+ + NADPH + progesterone -> pmet_HMR_2002_REV  (cytosol)
   Genes: SRD5A3 or SRD5A1

60. (reversible) (No1) (HMR_2002_REVNo1)
   5.6632e-07 prot_Q9H8P0 [extracellular] + pmet_HMR_2002_REV [cytosol] -> 5alpha-pregnane-3,20-dione [cytosol] + NADP+ [cytosol]
   Genes: SRD5A3

61. (reversible) (arm) (arm_HMR_2003_REV)
   5alpha-pregnane-3,20-dione + H+ + NADPH -> pmet_HMR_2003_REV  (cytosol)
   Genes: AKR1C2 or AKR1C1 or AKR1C3

62. (reversible) (No1) (HMR_2003_REVNo1)
   0.0036075 prot_P52895 [extracellular] + pmet_HMR_2003_REV [cytosol] -> 3alpha-hydroxy-5alpha-pregnan-20-one [cytosol] + NADP+ [cytosol]
   Genes: AKR1C2

63. (arm) (arm_HMR_2003)
   3alpha-hydroxy-5alpha-pregnan-20-one + NADP+ -> pmet_HMR_2003  (cytosol)
   Genes: AKR1C2 or AKR1C1 or AKR1C3

64. (No1) (HMR_2003No1)
   pmet_HMR_2003 [cytosol] + 1.1067e-06 prot_P52895 [extracellular] -> 5alpha-pregnane-3,20-dione [cytosol] + H+ [cytosol] + NADPH [cytosol]
   Genes: AKR1C2

65. (No2) (HMR_2003No2)
   0.00018275 prot_Q04828 [extracellular] + pmet_HMR_2003 [cytosol] -> 5alpha-pregnane-3,20-dione [cytosol] + H+ [cytosol] + NADPH [cytosol]
   Genes: AKR1C1

66. (No3) (HMR_2003No3)
   pmet_HMR_2003 [cytosol] + 1.1067e-06 prot_P42330 [extracellular] -> 5alpha-pregnane-3,20-dione [cytosol] + H+ [cytosol] + NADPH [cytosol]
   Genes: AKR1C3

67. (reversible) (No2) (HMR_2003_REVNo2)
   0.00019425 prot_Q04828 [extracellular] + pmet_HMR_2003_REV [cytosol] -> 3alpha-hydroxy-5alpha-pregnan-20-one [cytosol] + NADP+ [cytosol]
   Genes: AKR1C1

68. (reversible) (No3) (HMR_2003_REVNo3)
   0.0036075 prot_P42330 [extracellular] + pmet_HMR_2003_REV [cytosol] -> 3alpha-hydroxy-5alpha-pregnan-20-one [cytosol] + NADP+ [cytosol]
   Genes: AKR1C3

69. (reversible) (No2) (HMR_2002_REVNo2)
   5.6632e-07 prot_P18405 [extracellular] + pmet_HMR_2002_REV [cytosol] -> 5alpha-pregnane-3,20-dione [cytosol] + NADP+ [cytosol]
   Genes: SRD5A1

70. (No2) (HMR_2002No2)
   pmet_HMR_2002 [cytosol] + 5.6632e-07 prot_P18405 [extracellular] -> H+ [cytosol] + NADPH [cytosol] + progesterone [cytosol]
   Genes: SRD5A1